The Consensus Genome-Scale Metabolic Model of Yeast (hongzhonglu/digital_cell_course): One carbon pool by folate
Organism: Saccharomyces cerevisiae S288C
4 reactions and 3 genes.

1. 5,10-methylenetetrahydrofolate reductase (NADPH) (r_0080), EC 1.5.1.20
   5,10-methylenetetrahydrofolate + H+ + NADPH => 5-methyltetrahydrofolate + NADP(+)  (cytoplasm)
   Genes: MET13 or MET12
   Evidence: PMID 21623372
   KEGG R01224; MetaNetX MNXR101752
   Note: model.S(601,63) curated (PR #222)

2. methylenetetrahydrofolate dehydrogenase (NADP) (r_0732), EC 1.5.1.5, 3.5.4.9, 6.3.4.3
   5,10-methylenetetrahydrofolate + NADP(+) <=> 5,10-methenyl-THF + NADPH  (cytoplasm)
   Genes: ADE3
   KEGG R01220; MetaNetX MNXR101749

3. methenyltetrahydrofolate cyclohydrolase (r_0725), EC 1.5.1.5, 3.5.4.9, 6.3.4.3
   5,10-methenyl-THF + H2O <=> 10-formyl-THF + H+  (cytoplasm)
   Genes: ADE3
   KEGG R01655; MetaNetX MNXR101748

4. formate-tetrahydrofolate ligase (r_0446), EC 1.5.1.5, 3.5.4.9, 6.3.4.3
   ATP + formate + THF <=> 10-formyl-THF + ADP + phosphate  (cytoplasm)
   Genes: ADE3
   Evidence: PMID 10871621, 1916088, 8852837
   KEGG R00943; MetaNetX MNXR99672